AGORA 1.03 Campylobacter showae CSUNSWCD: Purine synthesis
Organism: Campylobacter showae CSUNSWCD
11 reactions and 11 genes.

- N6-(1,2-Dicarboxyethyl)-AMP ⇌ AMP + Fumarate in the cytosol. adenylsuccinate lyase (EC 4.3.2.2), encoded by 1244083.3.peg.1146.
- (S)-2-[5-Amino-1-(5-phospho-D-ribosyl)imidazole-4-carboxamido]succinate ⇌ 5-Amino-1-(5-Phospho-D-ribosyl)imidazole-4-carboxamide + Fumarate in the cytosol. adenylosuccinate lyase (EC 4.3.2.2), encoded by 1244083.3.peg.1146.
- 10-Formyltetrahydrofolate + 5-Amino-1-(5-Phospho-D-ribosyl)imidazole-4-carboxamide ⇌ 5-Formamido-1-(5-phospho-D-ribosyl)imidazole-4-carboxamide + 5,6,7,8-Tetrahydrofolate in the cytosol. Phosphoribosylaminoimidazolecarboxamide Formyltransferase (EC 2.1.2.3), encoded by 1244083.3.peg.2217.
- H2O + IMP ⇌ 5-Formamido-1-(5-phospho-D-ribosyl)imidazole-4-carboxamide in the cytosol. IMP Cyclohydrolase (EC 2.1.2.3, 3.5.4.10), encoded by 1244083.3.peg.2217.
- L-glutamine + H2O + 5-Phospho-alpha-D-ribose 1-diphosphate → L-glutamate(1-) + Diphosphate + 5-Phospho-beta-D-ribosylamine in the cytosol. Glutamine Phosphoribosyldiphosphate Amidotransferase (EC 2.4.2.14), encoded by 1244083.3.peg.1554.
- ATP + Glycine + 5-Phospho-beta-D-ribosylamine → ADP + N1-(5-Phospho-D-ribosyl)glycinamide + H+ + phosphate in the cytosol. phosphoribosylglycinamide synthetase, encoded by 1244083.3.peg.583.
- 10-Formyltetrahydrofolate + N1-(5-Phospho-D-ribosyl)glycinamide → N2-Formyl-N1-(5-phospho-D-ribosyl)glycinamide + H+ + 5,6,7,8-Tetrahydrofolate in the cytosol. phosphoribosylglycinamide formyltransferase, irreversible, encoded by 1244083.3.peg.1798.
- ATP + N2-Formyl-N1-(5-phospho-D-ribosyl)glycinamide + L-glutamine + H2O → ADP + 2-(Formamido)-N1-(5-phospho-D-ribosyl)acetamidine + L-glutamate(1-) + H+ + phosphate in the cytosol. Phosphoribosylformylglycinamidine Synthase (EC 6.3.5.3), encoded by 1244083.3.peg.2222 or 1244083.3.peg.982 or 1244083.3.peg.983.
- ATP + 2-(Formamido)-N1-(5-phospho-D-ribosyl)acetamidine → ADP + 5-amino-1-(5-phospho-D-ribosyl)imidazole + 2 H+ + phosphate in the cytosol. phosphoribosylaminoimidazole synthase (EC 6.3.3.1), encoded by 1244083.3.peg.1097.
- 5-amino-1-(5-phospho-D-ribosyl)imidazole + ATP + Bicarbonate → 5-amino-1-(5-phospho-D-ribosyl)imidazole-4-carboxylate + ADP + H+ + phosphate in the cytosol. Phosphoribosylaminoimidazole carboxylase, encoded by 1244083.3.peg.765.
- 5-amino-1-(5-phospho-D-ribosyl)imidazole-4-carboxylate + L-aspartate(1-) + ATP → (S)-2-[5-Amino-1-(5-phospho-D-ribosyl)imidazole-4-carboxamido]succinate + ADP + H+ + phosphate in the cytosol. phosphoribosylaminoimidazolesuccinocarboxamide synthase (EC 6.3.2.6), encoded by 1244083.3.peg.984.

Genes: 1244083.3.peg.1146, 1244083.3.peg.2217, 1244083.3.peg.765, 1244083.3.peg.1798, 1244083.3.peg.1554, 1244083.3.peg.583, 1244083.3.peg.1097, 1244083.3.peg.984, 1244083.3.peg.2222, 1244083.3.peg.982, 1244083.3.peg.983